Pathway: Galactose metabolism - Lactiplantibacillus plantarum ST-III
KEGG pathway lps00052
Organism: Lactiplantibacillus plantarum ST-III (Prokaryotes > Bacteria > Bacilli > Lactiplantibacillus)
The steps and any description are KEGG's general ones. This genome's genes are matched to them by orthology.
Class: Metabolism > Carbohydrate metabolism

Galactose degradation, Leloir pathway, galactose => alpha-D-glucose-1P (module M00632, complete in this genome)
1) D-Galactose <=> alpha-D-Galactose (R10619, EC 5.1.3.3). Catalysed by aldose 1-epimerase: galM1 (LPST_C0647), galM2 (LPST_C1384), galM3 (LPST_C2857).
2) alpha-D-Galactose => alpha-D-Galactose 1-phosphate. ATP + alpha-D-Galactose <=> ADP + alpha-D-Galactose 1-phosphate (R01092, EC 2.7.1.6). Catalysed by galactokinase: galK (LPST_C2852).
3) alpha-D-Galactose 1-phosphate + UDP-glucose <=> UDP-alpha-D-galactose + D-Glucose 1-phosphate. UDP-glucose + alpha-D-Galactose 1-phosphate <=> D-Glucose 1-phosphate + UDP-alpha-D-galactose (R00955, EC 2.7.7.12). Catalysed by UDPglucose--hexose-1-phosphate uridylyltransferase: galT (LPST_C2850).
4) UDP-alpha-D-galactose <=> UDP-glucose. UDP-glucose <=> UDP-alpha-D-galactose (R00291, EC 5.1.3.2). Catalysed by UDP-glucose 4-epimerase: galE1 (LPST_C0540), galE2 (LPST_C0962), galE3 (LPST_C1737), galE4 (LPST_C2851).

Further reactions
- UDP-alpha-D-galactose <=> UDP-alpha-D-galactofuranose (R00505, EC 5.4.99.9). Catalysed by UDP-galactopyranose mutase: glf1 (LPST_C0946), glf2 (LPST_C0985).
- D-Tagatose 6-phosphate <=> D-Tagatose 1,6-bisphosphate. D-Tagatose 6-phosphate + ATP <=> D-Tagatose 1,6-bisphosphate + ADP (R03236, EC 2.7.1.11). Catalysed by 6-phosphofructokinase 1: pfkA (LPST_C1524).
- D-Tagatose 6-phosphate <=> D-Tagatose 1,6-bisphosphate. CTP + D-Tagatose 6-phosphate <=> CDP + D-Tagatose 1,6-bisphosphate (R03237, EC 2.7.1.11). Catalysed by 6-phosphofructokinase 1: pfkA.
- D-Tagatose 6-phosphate <=> D-Tagatose 1,6-bisphosphate. UTP + D-Tagatose 6-phosphate <=> UDP + D-Tagatose 1,6-bisphosphate (R03238, EC 2.7.1.11). Catalysed by 6-phosphofructokinase 1: pfkA.
- D-Tagatose 6-phosphate <=> D-Tagatose 1,6-bisphosphate. ITP + D-Tagatose 6-phosphate <=> IDP + D-Tagatose 1,6-bisphosphate (R03239, EC 2.7.1.11). Catalysed by 6-phosphofructokinase 1: pfkA.
- Galactitol => Galactitol 1-phosphate. Galactitol + Protein N(pi)-phospho-L-histidine <=> Galactitol 1-phosphate + Protein histidine (R05570, EC 2.7.1.200). Catalysed by galactitol PTS system EIIA component: LPST_C2898; galactitol PTS system EIIB component: LPST_C2897; galactitol PTS system EIIC component: LPST_C2896.
- D-Galactose <=> D-Tagatose (R13545, EC 5.3.1.4). Catalysed by L-arabinose isomerase: araA (LPST_C2903).
- Lactose => alpha-D-Glucose + D-Galactose. Lactose + H2O <=> alpha-D-Glucose + D-Galactose (R01678, EC 3.2.1.23). Catalysed by beta-galactosidase: lacL (LPST_C2853), lacM (LPST_C2854).
- alpha-D-Glucose <=> alpha-D-Glucose 6-phosphate. ATP + alpha-D-Glucose <=> ADP + alpha-D-Glucose 6-phosphate (R01786, EC 2.7.1.2). Catalysed by glucokinase: glk (LPST_C1243).
- Galactan => D-Galactose. Galactan + H2O <=> D-Galactose + Galactan (R01105, EC 3.2.1.23). Catalysed by beta-galactosidase: lacL, lacM; beta-galactosidase: lacA (LPST_C2840).
- alpha-D-Galactosyl-(1->3)-1D-myo-inositol <=> D-Galactose + myo-Inositol. alpha-D-Galactosyl-(1->3)-1D-myo-inositol + H2O <=> myo-Inositol + D-Galactose (R01194, EC 3.2.1.22). Catalysed by alpha-galactosidase: melA (LPST_C2855).
- Raffinose => Sucrose. Raffinose + H2O <=> D-Galactose + Sucrose (R01103, EC 3.2.1.22). Catalysed by alpha-galactosidase: melA.
- Sucrose => D-Glucose + D-Fructose. Sucrose + H2O <=> D-Fructose + D-Glucose (R00801, EC 3.2.1.10, 3.2.1.20, 3.2.1.26). Catalysed by oligo-1,6-glucosidase: agl2 (LPST_C0155), agl3 (LPST_C0157), treC (LPST_C1936); alpha-glucosidase: agl1 (LPST_C0141), agl4 (LPST_C2651), agl5 (LPST_C2884); beta-fructofuranosidase: sacA (LPST_C0153).
- Raffinose => Melibiose. Raffinose + H2O <=> Melibiose + D-Fructose (R02410, EC 3.2.1.26). Catalysed by beta-fructofuranosidase: sacA.
- Melibiose => D-Galactose + D-Glucose. Melibiose + H2O <=> D-Galactose + D-Glucose (R01101, EC 3.2.1.22). Catalysed by alpha-galactosidase: melA.
- Stachyose => D-Galactose + Raffinose. Stachyose + H2O <=> Raffinose + D-Galactose (R03634, EC 3.2.1.22). Catalysed by alpha-galactosidase: melA.
- Stachyose => D-Gal alpha 1->6D-Gal alpha 1->6D-Glucose. Stachyose + H2O <=> D-Gal alpha 1->6D-Gal alpha 1->6D-Glucose + D-Fructose (R03635, EC 3.2.1.26). Catalysed by beta-fructofuranosidase: sacA.
- D-Gal alpha 1->6D-Gal alpha 1->6D-Glucose => Melibiose + D-Galactose. D-Gal alpha 1->6D-Gal alpha 1->6D-Glucose + H2O <=> D-Galactose + Melibiose (R05549, EC 3.2.1.22). Catalysed by alpha-galactosidase: melA.
- D-Glucose 1-phosphate <=> UDP-glucose. UTP + D-Glucose 1-phosphate <=> Diphosphate + UDP-glucose (R00289, EC 2.7.7.9). Catalysed by UTP--glucose-1-phosphate uridylyltransferase: galU (LPST_C0581).
- D-Glucose 1-phosphate <=> alpha-D-Glucose 6-phosphate (R00959, EC 5.4.2.2). Catalysed by phosphoglucomutase: pgm (LPST_C0594).
- 3-beta-D-Galactosyl-sn-glycerol <=> Glycerol + D-Galactose. 3-beta-D-Galactosyl-sn-glycerol + H2O <=> D-Galactose + Glycerol (R01104, EC 3.2.1.22). Catalysed by alpha-galactosidase: melA.
- Epimelibiose <=> D-Mannose + D-Galactose. Epimelibiose + H2O <=> D-Mannose + D-Galactose (R01329, EC 3.2.1.22). Catalysed by alpha-galactosidase: melA.
- Melibiitol <=> D-Sorbitol + D-Galactose. Melibiitol + H2O <=> D-Sorbitol + D-Galactose (R02926, EC 3.2.1.22). Catalysed by alpha-galactosidase: melA.
- N-Acetyl-D-galactosamine => N-Acetyl-D-galactosamine 6-phosphate. N-Acetyl-D-galactosamine + Protein N(pi)-phospho-L-histidine <=> N-Acetyl-D-galactosamine 6-phosphate + Protein histidine (R08366, EC 2.7.1.-). Catalysed by N-acetylgalactosamine PTS system EIIA component: LPST_C2174.
- D-Galactosamine => D-Galactosamine 6-phosphate. D-Galactosamine + Protein N(pi)-phospho-L-histidine <=> D-Galactosamine 6-phosphate + Protein histidine (R08367, EC 2.7.1.-). Catalysed by N-acetylgalactosamine PTS system EIIA component: LPST_C2174; galactosamine PTS system EIIB component: LPST_C2177; galactosamine PTS system EIIC component: LPST_C2176; galactosamine PTS system EIID component: LPST_C2175.

Modules complete in this genome
- Galactose degradation, Leloir pathway, galactose => alpha-D-glucose-1P (M00632)
- UDP-Gal biosynthesis, Gal => UDP-Gal (M00554)
- UDP-Galf biosynthesis, UDP-Glc => UDP-Galf (M01004)
